AGORA2 Bacillus cereus biovar anthracis str CI: Steroid metabolism
Organism: Bacillus cereus biovar anthracis str CI
3 reactions and 4 genes.

reaction | equation | compartment | EC | gene rule | PMID
3alpha,7alpha,24-trihydroxy-5beta-cholestanoyl-CoA oxidoreductase (NAD) | 25(S)-trihydroxycoprostanoyl-CoA + NAD+ <=> 3a,7a-Dihydroxy-5b-24-oxocholestanoyl-CoA + H+ + NADH | cytosol | - | WP_000486382.1 or BACI_RS24950 | -
cholesterol ester acylhydrolase | H2O + cholesterol ester <=> R total 2 position + cholesterol + H+ | cytosol | - | BACI_RS12830 | -
ergosterol:NADP+ D24(241)-oxidoreductase | Ergosterol + NADP+ <=> Ergosta-5,7,22,24,(28)-tetraen-3beta-ol + H+ + NADPH | cytosol | - | WP_000008053.1 | -

Genes: WP_000486382.1, BACI_RS24950, BACI_RS12830, WP_000008053.1